Pathway: Metabolic pathways - Streptococcus gallolyticus subsp. gallolyticus ATCC 43143 (part 1 of 5)
KEGG pathway sgt01100
Organism: Streptococcus gallolyticus subsp. gallolyticus ATCC 43143 (Prokaryotes > Bacteria > Bacilli > Streptococcus)
Derived from the reference map by orthology, which does not show that the pathway is active here.
Class: Pathway map

Fatty acid biosynthesis, elongation (module M00083, complete in this genome):
1) Acetyl-[acyl-carrier protein] + Malonyl-[acyl-carrier protein] <=> Acetoacetyl-[acp]. Acetyl-[acyl-carrier protein] + Malonyl-[acyl-carrier protein] <=> Acetoacetyl-[acp] + CO2 + Acyl-carrier protein (R04355, EC 2.3.1.179). Catalysed by 3-oxoacyl-[acyl-carrier-protein] synthase II: fabF (SGGB_0368).
2) Acetoacetyl-[acp] <=> (3R)-3-Hydroxybutanoyl-[acyl-carrier protein]. (3R)-3-Hydroxybutanoyl-[acyl-carrier protein] + NADP+ <=> Acetoacetyl-[acp] + NADPH + H+ (R04533, EC 1.1.1.100). Catalysed by 3-oxoacyl-[acyl-carrier protein] reductase: fabG1 (SGGB_0367), SGGB_1609, fabG2 (SGGB_1712).
3) (3R)-3-Hydroxybutanoyl-[acyl-carrier protein] <=> But-2-enoyl-[acyl-carrier protein]. (3R)-3-Hydroxybutanoyl-[acyl-carrier protein] <=> But-2-enoyl-[acyl-carrier protein] + H2O (R04428, EC 4.2.1.59). Catalysed by 3-hydroxyacyl-[acyl-carrier-protein] dehydratase: fabZ (SGGB_0370).
4) But-2-enoyl-[acyl-carrier protein] <=> Butyryl-[acp]. Butyryl-[acp] + NAD+ <=> But-2-enoyl-[acyl-carrier protein] + NADH + H+ (R04429, EC 1.3.1.9). Catalysed by enoyl-[acyl-carrier protein] reductase II: fabK (SGGB_0365).
5) Butyryl-[acp] + Malonyl-[acyl-carrier protein] <=> 3-Oxohexanoyl-[acp]. Butyryl-[acp] + Malonyl-[acyl-carrier protein] <=> 3-Oxohexanoyl-[acp] + CO2 + Acyl-carrier protein (R04952, EC 2.3.1.179). Catalysed by 3-oxoacyl-[acyl-carrier-protein] synthase II: fabF.
6) 3-Oxohexanoyl-[acp] <=> (3R)-3-Hydroxyhexanoyl-[acyl-carrier protein]. (3R)-3-Hydroxyhexanoyl-[acyl-carrier protein] + NADP+ <=> 3-Oxohexanoyl-[acp] + NADPH + H+ (R04953, EC 1.1.1.100). Catalysed by 3-oxoacyl-[acyl-carrier protein] reductase: fabG1, SGGB_1609, fabG2.
7) (3R)-3-Hydroxyhexanoyl-[acyl-carrier protein] <=> trans-Hex-2-enoyl-[acp]. (3R)-3-Hydroxyhexanoyl-[acyl-carrier protein] <=> trans-Hex-2-enoyl-[acp] + H2O (R04954, EC 4.2.1.59). Catalysed by 3-hydroxyacyl-[acyl-carrier-protein] dehydratase: fabZ.
8) trans-Hex-2-enoyl-[acp] <=> Hexanoyl-[acp]. Hexanoyl-[acp] + NAD+ <=> trans-Hex-2-enoyl-[acp] + NADH + H+ (R04955, EC 1.3.1.9). Catalysed by enoyl-[acyl-carrier protein] reductase II: fabK.
9) Hexanoyl-[acp] + Malonyl-[acyl-carrier protein] <=> 3-Oxooctanoyl-[acp]. Hexanoyl-[acp] + Malonyl-[acyl-carrier protein] <=> 3-Oxooctanoyl-[acp] + CO2 + Acyl-carrier protein (R04957, EC 2.3.1.179). Catalysed by 3-oxoacyl-[acyl-carrier-protein] synthase II: fabF.
10) 3-Oxooctanoyl-[acp] <=> (3R)-3-Hydroxyoctanoyl-[acyl-carrier protein]. (3R)-3-Hydroxyoctanoyl-[acyl-carrier protein] + NADP+ <=> 3-Oxooctanoyl-[acp] + NADPH + H+ (R04536, EC 1.1.1.100). Catalysed by 3-oxoacyl-[acyl-carrier protein] reductase: fabG1, SGGB_1609, fabG2.
11) (3R)-3-Hydroxyoctanoyl-[acyl-carrier protein] <=> trans-Oct-2-enoyl-[acp]. (3R)-3-Hydroxyoctanoyl-[acyl-carrier protein] <=> trans-Oct-2-enoyl-[acp] + H2O (R04537, EC 4.2.1.59). Catalysed by 3-hydroxyacyl-[acyl-carrier-protein] dehydratase: fabZ.
12) trans-Oct-2-enoyl-[acp] <=> Octanoyl-[acp]. Octanoyl-[acp] + NAD+ <=> trans-Oct-2-enoyl-[acp] + NADH + H+ (R04958, EC 1.3.1.9). Catalysed by enoyl-[acyl-carrier protein] reductase II: fabK.
13) Octanoyl-[acp] + Malonyl-[acyl-carrier protein] <=> 3-Oxodecanoyl-[acp]. Octanoyl-[acp] + Malonyl-[acyl-carrier protein] <=> 3-Oxodecanoyl-[acp] + CO2 + Acyl-carrier protein (R04960, EC 2.3.1.179). Catalysed by 3-oxoacyl-[acyl-carrier-protein] synthase II: fabF.
14) 3-Oxodecanoyl-[acp] <=> (3R)-3-Hydroxydecanoyl-[acyl-carrier protein]. (3R)-3-Hydroxydecanoyl-[acyl-carrier protein] + NADP+ <=> 3-Oxodecanoyl-[acp] + NADPH (R04534, EC 1.1.1.100). Catalysed by 3-oxoacyl-[acyl-carrier protein] reductase: fabG1, SGGB_1609, fabG2.
15) (3R)-3-Hydroxydecanoyl-[acyl-carrier protein] <=> trans-Dec-2-enoyl-[acp]. (3R)-3-Hydroxydecanoyl-[acyl-carrier protein] <=> trans-Dec-2-enoyl-[acp] + H2O (R04535, EC 4.2.1.59). Catalysed by 3-hydroxyacyl-[acyl-carrier-protein] dehydratase: fabZ.
16) trans-Dec-2-enoyl-[acp] <=> Decanoyl-[acp]. Decanoyl-[acp] + NAD+ <=> trans-Dec-2-enoyl-[acp] + NADH + H+ (R04961, EC 1.3.1.9). Catalysed by enoyl-[acyl-carrier protein] reductase II: fabK.
17) Decanoyl-[acp] + Malonyl-[acyl-carrier protein] <=> 3-Oxododecanoyl-[acp]. Decanoyl-[acp] + Malonyl-[acyl-carrier protein] <=> 3-Oxododecanoyl-[acp] + CO2 + Acyl-carrier protein (R04963, EC 2.3.1.179). Catalysed by 3-oxoacyl-[acyl-carrier-protein] synthase II: fabF.
18) 3-Oxododecanoyl-[acp] <=> (3R)-3-Hydroxydodecanoyl-[acyl-carrier protein]. (3R)-3-Hydroxydodecanoyl-[acyl-carrier protein] + NADP+ <=> 3-Oxododecanoyl-[acp] + NADPH + H+ (R04964, EC 1.1.1.100). Catalysed by 3-oxoacyl-[acyl-carrier protein] reductase: fabG1, SGGB_1609, fabG2.
19) (3R)-3-Hydroxydodecanoyl-[acyl-carrier protein] <=> trans-Dodec-2-enoyl-[acp]. (3R)-3-Hydroxydodecanoyl-[acyl-carrier protein] <=> trans-Dodec-2-enoyl-[acp] + H2O (R04965, EC 4.2.1.59). Catalysed by 3-hydroxyacyl-[acyl-carrier-protein] dehydratase: fabZ.
20) trans-Dodec-2-enoyl-[acp] <=> Dodecanoyl-[acyl-carrier protein]. Dodecanoyl-[acyl-carrier protein] + NAD+ <=> trans-Dodec-2-enoyl-[acp] + NADH + H+ (R04724, EC 1.3.1.9). Catalysed by enoyl-[acyl-carrier protein] reductase II: fabK.
21) Dodecanoyl-[acyl-carrier protein] + Malonyl-[acyl-carrier protein] <=> 3-Oxotetradecanoyl-[acp]. Dodecanoyl-[acyl-carrier protein] + Malonyl-[acyl-carrier protein] <=> 3-Oxotetradecanoyl-[acp] + CO2 + Acyl-carrier protein (R04726, EC 2.3.1.179). Catalysed by 3-oxoacyl-[acyl-carrier-protein] synthase II: fabF.
22) 3-Oxotetradecanoyl-[acp] <=> (3R)-3-Hydroxytetradecanoyl-[acyl-carrier protein]. (3R)-3-Hydroxytetradecanoyl-[acyl-carrier protein] + NADP+ <=> 3-Oxotetradecanoyl-[acp] + NADPH + H+ (R04566, EC 1.1.1.100). Catalysed by 3-oxoacyl-[acyl-carrier protein] reductase: fabG1, SGGB_1609, fabG2.
23) (3R)-3-Hydroxytetradecanoyl-[acyl-carrier protein] <=> trans-Tetradec-2-enoyl-[acp]. (3R)-3-Hydroxytetradecanoyl-[acyl-carrier protein] <=> trans-Tetradec-2-enoyl-[acp] + H2O (R04568, EC 4.2.1.59). Catalysed by 3-hydroxyacyl-[acyl-carrier-protein] dehydratase: fabZ.
24) trans-Tetradec-2-enoyl-[acp] <=> Tetradecanoyl-[acp]. Tetradecanoyl-[acp] + NAD+ <=> trans-Tetradec-2-enoyl-[acp] + NADH + H+ (R04966, EC 1.3.1.9). Catalysed by enoyl-[acyl-carrier protein] reductase II: fabK.
25) Tetradecanoyl-[acp] + Malonyl-[acyl-carrier protein] <=> 3-Oxohexadecanoyl-[acp]. Tetradecanoyl-[acp] + Malonyl-[acyl-carrier protein] <=> 3-Oxohexadecanoyl-[acp] + CO2 + Acyl-carrier protein (R04968, EC 2.3.1.179). Catalysed by 3-oxoacyl-[acyl-carrier-protein] synthase II: fabF.
26) 3-Oxohexadecanoyl-[acp] <=> (3R)-3-Hydroxypalmitoyl-[acyl-carrier protein]. (3R)-3-Hydroxypalmitoyl-[acyl-carrier protein] + NADP+ <=> 3-Oxohexadecanoyl-[acp] + NADPH + H+ (R04543, EC 1.1.1.100). Catalysed by 3-oxoacyl-[acyl-carrier protein] reductase: fabG1, SGGB_1609, fabG2.
27) (3R)-3-Hydroxypalmitoyl-[acyl-carrier protein] <=> trans-Hexadec-2-enoyl-[acp]. (3R)-3-Hydroxypalmitoyl-[acyl-carrier protein] <=> trans-Hexadec-2-enoyl-[acp] + H2O (R04544, EC 4.2.1.59). Catalysed by 3-hydroxyacyl-[acyl-carrier-protein] dehydratase: fabZ.
28) trans-Hexadec-2-enoyl-[acp] <=> Hexadecanoyl-[acp]. Hexadecanoyl-[acp] + NAD+ <=> trans-Hexadec-2-enoyl-[acp] + NADH + H+ (R04969, EC 1.3.1.9). Catalysed by enoyl-[acyl-carrier protein] reductase II: fabK.

Valine/isoleucine biosynthesis, pyruvate => valine / 2-oxobutanoate => isoleucine (module M00019, complete in this genome):
1) Pyruvate <=> (S)-2-Acetolactate. (S)-2-Acetolactate + CO2 <=> 2 Pyruvate (R00226, EC 2.2.1.6). Catalysed by acetolactate synthase I/II/III large subunit: ilvB (SGGB_0333), alsS (SGGB_0825); acetolactate synthase I/III small subunit: ilvH (SGGB_0334).
2) (S)-2-Acetolactate <=> 3-Hydroxy-3-methyl-2-oxobutanoic acid (R05071, EC 1.1.1.86). Catalysed by ketol-acid reductoisomerase: ilvC (SGGB_0335).
3) 3-Hydroxy-3-methyl-2-oxobutanoic acid => (R)-2,3-Dihydroxy-3-methylbutanoate. (R)-2,3-Dihydroxy-3-methylbutanoate + NADP+ <=> 3-Hydroxy-3-methyl-2-oxobutanoic acid + NADPH + H+ (R04440, EC 1.1.1.86). Catalysed by ketol-acid reductoisomerase: ilvC.
* Alternative to steps 2-3: (S)-2-Acetolactate => (R)-2,3-Dihydroxy-3-methylbutanoate. (R)-2,3-Dihydroxy-3-methylbutanoate + NADP+ <=> (S)-2-Acetolactate + NADPH + H+ (R04439, EC 1.1.1.86). Catalysed by ketol-acid reductoisomerase: ilvC.
4) (R)-2,3-Dihydroxy-3-methylbutanoate <=> 3-Methyl-2-oxobutanoic acid. (R)-2,3-Dihydroxy-3-methylbutanoate <=> 3-Methyl-2-oxobutanoic acid + H2O (R04441, EC 4.2.1.9). Catalysed by dihydroxy-acid dehydratase: ilvD (SGGB_0332).
5) 3-Methyl-2-oxobutanoic acid <=> L-Valine. L-Valine + 2-Oxoglutarate <=> 3-Methyl-2-oxobutanoic acid + L-Glutamate (R01214, EC 2.6.1.42). Catalysed by branched-chain amino acid aminotransferase: ilvE (SGGB_0967).
6) New starting compound: 2-Oxobutanoate <=> (S)-2-Aceto-2-hydroxybutanoate. Pyruvate + 2-Oxobutanoate <=> (S)-2-Aceto-2-hydroxybutanoate + CO2 (R08648, EC 2.2.1.6). Catalysed by acetolactate synthase I/II/III large subunit: ilvB, alsS; acetolactate synthase I/III small subunit: ilvH.
7) (S)-2-Aceto-2-hydroxybutanoate <=> (R)-3-Hydroxy-3-methyl-2-oxopentanoate (R05069, EC 1.1.1.86). Catalysed by ketol-acid reductoisomerase: ilvC.
8) (R)-3-Hydroxy-3-methyl-2-oxopentanoate => (R)-2,3-Dihydroxy-3-methylpentanoate. (R)-2,3-Dihydroxy-3-methylpentanoate + NADP+ <=> (R)-3-Hydroxy-3-methyl-2-oxopentanoate + NADPH + H+ (R05068, EC 1.1.1.86). Catalysed by ketol-acid reductoisomerase: ilvC.
9) (R)-2,3-Dihydroxy-3-methylpentanoate <=> (S)-3-Methyl-2-oxopentanoic acid. (R)-2,3-Dihydroxy-3-methylpentanoate <=> (S)-3-Methyl-2-oxopentanoic acid + H2O (R05070, EC 4.2.1.9). Catalysed by dihydroxy-acid dehydratase: ilvD.
10) (S)-3-Methyl-2-oxopentanoic acid <=> L-Isoleucine. L-Isoleucine + 2-Oxoglutarate <=> (S)-3-Methyl-2-oxopentanoic acid + L-Glutamate (R02199, EC 2.6.1.42). Catalysed by branched-chain amino acid aminotransferase: ilvE.

De novo purine biosynthesis, PRPP + glutamine => IMP (module M00048, complete in this genome):
1) 5-Phospho-alpha-D-ribose 1-diphosphate + L-Glutamine <=> 5-Phosphoribosylamine. 5-Phosphoribosylamine + Diphosphate + L-Glutamate <=> L-Glutamine + 5-Phospho-alpha-D-ribose 1-diphosphate + H2O (R01072, EC 2.4.2.14). Catalysed by amidophosphoribosyltransferase: purF (SGGB_0026).
2) 5-Phosphoribosylamine <=> 5'-Phosphoribosylglycinamide. ATP + 5-Phosphoribosylamine + Glycine <=> ADP + Orthophosphate + 5'-Phosphoribosylglycinamide (R04144, EC 6.3.4.13). Catalysed by phosphoribosylamine---glycine ligase: purD (SGGB_0031).
3) 5'-Phosphoribosylglycinamide <=> 5'-Phosphoribosyl-N-formylglycinamide. 10-Formyltetrahydrofolate + 5'-Phosphoribosylglycinamide <=> Tetrahydrofolate + 5'-Phosphoribosyl-N-formylglycinamide (R04325, EC 2.1.2.2). Catalysed by phosphoribosylglycinamide formyltransferase 1: purN (SGGB_0028).
4) 5'-Phosphoribosyl-N-formylglycinamide <=> 2-(Formamido)-N1-(5'-phosphoribosyl)acetamidine. ATP + 5'-Phosphoribosyl-N-formylglycinamide + L-Glutamine + H2O <=> ADP + Orthophosphate + 2-(Formamido)-N1-(5'-phosphoribosyl)acetamidine + L-Glutamate (R04463, EC 6.3.5.3). Catalysed by phosphoribosylformylglycinamidine synthase: purL (SGGB_0025).
5) 2-(Formamido)-N1-(5'-phosphoribosyl)acetamidine <=> Aminoimidazole ribotide. ATP + 2-(Formamido)-N1-(5'-phosphoribosyl)acetamidine <=> ADP + Orthophosphate + Aminoimidazole ribotide (R04208, EC 6.3.3.1). Catalysed by phosphoribosylformylglycinamidine cyclo-ligase: purM (SGGB_0027).
6) Aminoimidazole ribotide <=> 5-Carboxyamino-1-(5-phospho-D-ribosyl)imidazole. ATP + Aminoimidazole ribotide + HCO3- <=> ADP + Orthophosphate + 5-Carboxyamino-1-(5-phospho-D-ribosyl)imidazole (R07404, EC 6.3.4.18). Catalysed by 5-(carboxyamino)imidazole ribonucleotide synthase: purK (SGGB_0034).
7) 5-Carboxyamino-1-(5-phospho-D-ribosyl)imidazole <=> 1-(5-Phospho-D-ribosyl)-5-amino-4-imidazolecarboxylate (R07405, EC 5.4.99.18). Catalysed by 5-(carboxyamino)imidazole ribonucleotide mutase: purE (SGGB_0033).
8) 1-(5-Phospho-D-ribosyl)-5-amino-4-imidazolecarboxylate <=> 1-(5'-Phosphoribosyl)-5-amino-4-(N-succinocarboxamide)-imidazole. ATP + 1-(5-Phospho-D-ribosyl)-5-amino-4-imidazolecarboxylate + L-Aspartate <=> ADP + Orthophosphate + 1-(5'-Phosphoribosyl)-5-amino-4-(N-succinocarboxamide)-imidazole (R04591, EC 6.3.2.6). Catalysed by phosphoribosylaminoimidazole-succinocarboxamide synthase: purC (SGGB_0024).
9) 1-(5'-Phosphoribosyl)-5-amino-4-(N-succinocarboxamide)-imidazole <=> 1-(5'-Phosphoribosyl)-5-amino-4-imidazolecarboxamide. 1-(5'-Phosphoribosyl)-5-amino-4-(N-succinocarboxamide)-imidazole <=> Fumarate + 1-(5'-Phosphoribosyl)-5-amino-4-imidazolecarboxamide (R04559, EC 4.3.2.2). Catalysed by adenylosuccinate lyase: purB (SGGB_0036).
10) 1-(5'-Phosphoribosyl)-5-amino-4-imidazolecarboxamide <=> 1-(5'-Phosphoribosyl)-5-formamido-4-imidazolecarboxamide. 10-Formyltetrahydrofolate + 1-(5'-Phosphoribosyl)-5-amino-4-imidazolecarboxamide <=> Tetrahydrofolate + 1-(5'-Phosphoribosyl)-5-formamido-4-imidazolecarboxamide (R04560, EC 2.1.2.3). Catalysed by phosphoribosylaminoimidazolecarboxamide formyltransferase / IMP cyclohydrolase: purH (SGGB_0030).
11) 1-(5'-Phosphoribosyl)-5-formamido-4-imidazolecarboxamide <=> IMP. IMP + H2O <=> 1-(5'-Phosphoribosyl)-5-formamido-4-imidazolecarboxamide (R01127, EC 3.5.4.10). Catalysed by phosphoribosylaminoimidazolecarboxamide formyltransferase / IMP cyclohydrolase: purH.

Histidine biosynthesis, PRPP => histidine (module M00026, complete in this genome):
1) 5-Phospho-alpha-D-ribose 1-diphosphate <=> 1-(5-Phospho-D-ribosyl)-ATP. 1-(5-Phospho-D-ribosyl)-ATP + Diphosphate <=> ATP + 5-Phospho-alpha-D-ribose 1-diphosphate (R01071, EC 2.4.2.17). Catalysed by ATP phosphoribosyltransferase: hisG (SGGB_1467); ATP phosphoribosyltransferase regulatory subunit: hisZ (SGGB_1468).
2) 1-(5-Phospho-D-ribosyl)-ATP <=> Phosphoribosyl-AMP. 1-(5-Phospho-D-ribosyl)-ATP + H2O <=> Phosphoribosyl-AMP + Diphosphate (R04035, EC 3.6.1.31). Catalysed by phosphoribosyl-ATP pyrophosphohydrolase: hisE (SGGB_1459).
3) Phosphoribosyl-AMP <=> 5-(5-Phospho-D-ribosylaminoformimino)-1-(5-phosphoribosyl)-imidazole-4-carboxamide. Phosphoribosyl-AMP + H2O <=> 5-(5-Phospho-D-ribosylaminoformimino)-1-(5-phosphoribosyl)-imidazole-4-carboxamide (R04037, EC 3.5.4.19). Catalysed by phosphoribosyl-AMP cyclohydrolase: hisI (SGGB_1460).
4) 5-(5-Phospho-D-ribosylaminoformimino)-1-(5-phosphoribosyl)-imidazole-4-carboxamide <=> N-(5'-Phospho-D-1'-ribulosylformimino)-5-amino-1-(5''-phospho-D-ribosyl)-4-imidazolecarboxamide (R04640, EC 5.3.1.16). Catalysed by phosphoribosylformimino-5-aminoimidazole carboxamide ribotide isomerase: hisA (SGGB_1462).
5) N-(5'-Phospho-D-1'-ribulosylformimino)-5-amino-1-(5''-phospho-D-ribosyl)-4-imidazolecarboxamide <=> D-erythro-1-(Imidazol-4-yl)glycerol 3-phosphate. N-(5'-Phospho-D-1'-ribulosylformimino)-5-amino-1-(5''-phospho-D-ribosyl)-4-imidazolecarboxamide + L-Glutamine <=> D-erythro-1-(Imidazol-4-yl)glycerol 3-phosphate + 1-(5'-Phosphoribosyl)-5-amino-4-imidazolecarboxamide + L-Glutamate (R04558, EC 4.3.2.10). Catalysed by imidazole glycerol-phosphate synthase subunit HisF: hisF (SGGB_1461); imidazole glycerol-phosphate synthase subunit HisH: hisH (SGGB_1463).
6) D-erythro-1-(Imidazol-4-yl)glycerol 3-phosphate <=> 3-(Imidazol-4-yl)-2-oxopropyl phosphate. D-erythro-1-(Imidazol-4-yl)glycerol 3-phosphate <=> 3-(Imidazol-4-yl)-2-oxopropyl phosphate + H2O (R03457, EC 4.2.1.19). Catalysed by imidazoleglycerol-phosphate dehydratase: hisB (SGGB_1464).
7) 3-(Imidazol-4-yl)-2-oxopropyl phosphate <=> L-Histidinol phosphate. L-Histidinol phosphate + 2-Oxoglutarate <=> 3-(Imidazol-4-yl)-2-oxopropyl phosphate + L-Glutamate (R03243, EC 2.6.1.9). Catalysed by histidinol-phosphate aminotransferase: hisC1 (SGGB_0833), hisC2 (SGGB_1469).
8) L-Histidinol phosphate <=> L-Histidinol. L-Histidinol phosphate + H2O <=> L-Histidinol + Orthophosphate (R03013, EC 3.1.3.15). Catalysed by histidinol-phosphatase (PHP family): SGGB_0790.
9) L-Histidinol <=> L-Histidinal. L-Histidinol + NAD+ <=> L-Histidinal + NADH + H+ (R03012, EC 1.1.1.23). Catalysed by histidinol dehydrogenase: hisD (SGGB_1466).
10) L-Histidinal <=> L-Histidine. L-Histidinal + H2O + NAD+ <=> L-Histidine + NADH + H+ (R01163, EC 1.1.1.23). Catalysed by histidinol dehydrogenase: hisD.

Glycolysis (Embden-Meyerhof pathway), glucose => pyruvate (module M00001, complete in this genome):
1) alpha-D-Glucose <=> alpha-D-Glucose 6-phosphate. ATP + alpha-D-Glucose <=> ADP + alpha-D-Glucose 6-phosphate (R01786, EC 2.7.1.2). Catalysed by glucokinase: glk (SGGB_0562).
2) alpha-D-Glucose 6-phosphate <=> D-Fructose 6-phosphate (R13199, EC 5.3.1.9). Catalysed by glucose-6-phosphate isomerase: pgi (SGGB_2082).
3) D-Fructose 6-phosphate <=> D-Fructose 1,6-bisphosphate. ATP + D-Fructose 6-phosphate <=> ADP + D-Fructose 1,6-bisphosphate (R00756, EC 2.7.1.11). Catalysed by 6-phosphofructokinase 1: pfkA (SGGB_0978).
4) D-Fructose 1,6-bisphosphate <=> Glycerone phosphate + D-Glyceraldehyde 3-phosphate (R01068, EC 4.1.2.13). Catalysed by fructose-bisphosphate aldolase, class II: fbaA (SGGB_0328).
5) Glycerone phosphate <=> D-Glyceraldehyde 3-phosphate. D-Glyceraldehyde 3-phosphate <=> Glycerone phosphate (R01015, EC 5.3.1.1). Catalysed by triosephosphate isomerase (TIM): tpiA (SGGB_1505).
6) D-Glyceraldehyde 3-phosphate <=> 3-Phospho-D-glyceroyl phosphate. D-Glyceraldehyde 3-phosphate + Orthophosphate + NAD+ <=> 3-Phospho-D-glyceroyl phosphate + NADH + H+ (R01061, EC 1.2.1.12). Catalysed by glyceraldehyde 3-phosphate dehydrogenase (phosphorylating): gapA (SGGB_1980).
7) 3-Phospho-D-glyceroyl phosphate <=> 3-Phospho-D-glycerate. ATP + 3-Phospho-D-glycerate <=> ADP + 3-Phospho-D-glyceroyl phosphate (R01512, EC 2.7.2.3). Catalysed by phosphoglycerate kinase: pgk (SGGB_1979).
8) 3-Phospho-D-glycerate <=> 2-Phospho-D-glycerate. 2-Phospho-D-glycerate <=> 3-Phospho-D-glycerate (R01518, EC 5.4.2.11). Catalysed by 2,3-bisphosphoglycerate-dependent phosphoglycerate mutase: gpm2 (SGGB_0619).
9) 2-Phospho-D-glycerate <=> Phosphoenolpyruvate. 2-Phospho-D-glycerate <=> Phosphoenolpyruvate + H2O (R00658, EC 4.2.1.11). Catalysed by enolase 1/2/3: eno (SGGB_1454).
10) Phosphoenolpyruvate <=> Pyruvate. ATP + Pyruvate <=> ADP + Phosphoenolpyruvate (R00200, EC 2.7.1.40). Catalysed by pyruvate kinase: pyk (SGGB_0979).

Methionine biosynthesis, aspartate => homoserine => methionine (module M00017, complete in this genome):
1) L-Aspartate <=> 4-Phospho-L-aspartate. ATP + L-Aspartate <=> ADP + 4-Phospho-L-aspartate (R00480, EC 2.7.2.4). Catalysed by aspartate kinase: lysC (SGGB_0359).
2) 4-Phospho-L-aspartate <=> L-Aspartate 4-semialdehyde. L-Aspartate 4-semialdehyde + Orthophosphate + NADP+ <=> 4-Phospho-L-aspartate + NADPH + H+ (R02291, EC 1.2.1.11). Catalysed by aspartate-semialdehyde dehydrogenase: asd (SGGB_1103).
3) L-Aspartate 4-semialdehyde <=> L-Homoserine. L-Homoserine + NAD+ <=> L-Aspartate 4-semialdehyde + NADH + H+ (R01773, EC 1.1.1.3). Catalysed by homoserine dehydrogenase: hom (SGGB_1235). Alternatively: L-Homoserine + NADP+ <=> L-Aspartate 4-semialdehyde + NADPH + H+ (R01775, EC 1.1.1.3). Catalysed by homoserine dehydrogenase: hom.
4) L-Homoserine <=> O-Succinyl-L-homoserine. Succinyl-CoA + L-Homoserine <=> CoA + O-Succinyl-L-homoserine (R01777, EC 2.3.1.46). Catalysed by homoserine O-succinyltransferase/O-acetyltransferase: metA (SGGB_0809).
5) O-Succinyl-L-homoserine <=> L-Cystathionine. O-Succinyl-L-homoserine + L-Cysteine <=> L-Cystathionine + Succinate (R03260, EC 2.5.1.48). Catalysed by cystathionine gamma-synthase: metB (SGGB_1755).
6) From the product of step 3: L-Homoserine <=> O-Phospho-L-homoserine. ATP + L-Homoserine <=> ADP + O-Phospho-L-homoserine (R01771, EC 2.7.1.39). Catalysed by homoserine kinase: thrB (SGGB_1234).
7) O-Phospho-L-homoserine <=> L-Cystathionine. Reaction R13363. No gene is listed for this step.
8) L-Cystathionine <=> L-Homocysteine. L-Cystathionine + H2O <=> L-Homocysteine + Ammonia + Pyruvate (R01286, EC 4.4.1.13). Catalysed by cysteine-S-conjugate beta-lyase: patB (SGGB_0867), SGGB_1754.
9) L-Homocysteine <=> L-Methionine. 5-Methyltetrahydrofolate + L-Homocysteine <=> Tetrahydrofolate + L-Methionine (R00946, EC 2.1.1.13). Catalysed by methionine synthase / methylenetetrahydrofolate reductase (NADH): yitJ (SGGB_1309). Alternatively: 5-Methyltetrahydropteroyltri-L-glutamate + L-Homocysteine <=> Tetrahydropteroyltri-L-glutamate + L-Methionine (R04405, EC 2.1.1.14). Catalysed by 5-methyltetrahydropteroyltriglutamate--homocysteine methyltransferase: metE (SGGB_1310).

Riboflavin biosynthesis, plants and bacteria, GTP => riboflavin/FMN/FAD (module M00125, complete in this genome):
1) GTP <=> 2,5-Diamino-6-(5-phospho-D-ribosylamino)pyrimidin-4(3H)-one. GTP + 4 H2O <=> Formate + 2,5-Diamino-6-(5-phospho-D-ribosylamino)pyrimidin-4(3H)-one + 2 Orthophosphate (R00425, EC 3.5.4.25). Catalysed by 3,4-dihydroxy 2-butanone 4-phosphate synthase / GTP cyclohydrolase II: ribA (SGGB_0675).
2) 2,5-Diamino-6-(5-phospho-D-ribosylamino)pyrimidin-4(3H)-one <=> 5-Amino-6-(5'-phosphoribosylamino)uracil. 2,5-Diamino-6-(5-phospho-D-ribosylamino)pyrimidin-4(3H)-one + H2O <=> 5-Amino-6-(5'-phosphoribosylamino)uracil + Ammonia (R03459, EC 3.5.4.26). Catalysed by diaminohydroxyphosphoribosylaminopyrimidine deaminase / 5-amino-6-(5-phosphoribosylamino)uracil reductase: ribD (SGGB_0673).
3) 5-Amino-6-(5'-phosphoribosylamino)uracil <=> 5-Amino-6-(5'-phospho-D-ribitylamino)uracil. 5-Amino-6-(5'-phospho-D-ribitylamino)uracil + NADP+ <=> 5-Amino-6-(5'-phosphoribosylamino)uracil + NADPH + H+ (R03458, EC 1.1.1.193). Catalysed by diaminohydroxyphosphoribosylaminopyrimidine deaminase / 5-amino-6-(5-phosphoribosylamino)uracil reductase: ribD.
4) 5-Amino-6-(5'-phospho-D-ribitylamino)uracil <=> 5-Amino-6-(1-D-ribitylamino)uracil. 5-Amino-6-(5'-phospho-D-ribitylamino)uracil + H2O <=> 5-Amino-6-(1-D-ribitylamino)uracil + Orthophosphate (R07280, EC 3.1.3.104). Catalysed by 5-amino-6-(5-phospho-D-ribitylamino)uracil phosphatase: SGGB_0379.
5) New starting compound: D-Ribulose 5-phosphate <=> L-3,4-Dihydroxybutan-2-one 4-phosphate. D-Ribulose 5-phosphate <=> L-3,4-Dihydroxybutan-2-one 4-phosphate + Formate (R07281, EC 4.1.99.12). Catalysed by 3,4-dihydroxy 2-butanone 4-phosphate synthase / GTP cyclohydrolase II: ribA.
6) 5-Amino-6-(1-D-ribitylamino)uracil + L-3,4-Dihydroxybutan-2-one 4-phosphate <=> 6,7-Dimethyl-8-(D-ribityl)lumazine. 5-Amino-6-(1-D-ribitylamino)uracil + L-3,4-Dihydroxybutan-2-one 4-phosphate <=> 6,7-Dimethyl-8-(D-ribityl)lumazine + 2 H2O + Orthophosphate (R04457, EC 2.5.1.78). Catalysed by 6,7-dimethyl-8-ribityllumazine synthase: ribH (SGGB_0676).
7) 6,7-Dimethyl-8-(D-ribityl)lumazine <=> Riboflavin. 2 6,7-Dimethyl-8-(D-ribityl)lumazine <=> Riboflavin + 5-Amino-6-(1-D-ribitylamino)uracil (R00066, EC 2.5.1.9). Catalysed by riboflavin synthase: ribE (SGGB_0674).
8) Riboflavin <=> FMN. ATP + Riboflavin <=> ADP + FMN (R00549, EC 2.7.1.26). Catalysed by riboflavin kinase / FMN adenylyltransferase: ribF (SGGB_1152).
9) FMN <=> FAD. ATP + FMN <=> Diphosphate + FAD (R00161, EC 2.7.7.2). Catalysed by riboflavin kinase / FMN adenylyltransferase: ribF.

Deoxyribonucleotide biosynthesis, ADP/GDP/CDP/UDP => dATP/dGTP/dCTP/dUTP (module M00053, complete in this genome):
1) ADP <=> dADP. dADP + Thioredoxin disulfide + H2O <=> Thioredoxin + ADP (R02017, EC 1.17.4.1). Catalysed by ribonucleoside-diphosphate reductase alpha chain: nrdE (SGGB_0686); ribonucleoside-diphosphate reductase beta chain: nrdF (SGGB_0685).
2) dADP <=> dATP. ATP + dADP <=> ADP + dATP (R01137, EC 2.7.4.6). Catalysed by nucleoside-diphosphate kinase: ndk (SGGB_1432).
3) New starting compound: GDP <=> dGDP. dGDP + Thioredoxin disulfide + H2O <=> GDP + Thioredoxin (R02019, EC 1.17.4.1). Catalysed by ribonucleoside-diphosphate reductase alpha chain: nrdE; ribonucleoside-diphosphate reductase beta chain: nrdF.
4) dGDP <=> dGTP. ATP + dGDP <=> ADP + dGTP (R01857, EC 2.7.4.6). Catalysed by nucleoside-diphosphate kinase: ndk.
5) New starting compound: CDP <=> dCDP. dCDP + Thioredoxin disulfide + H2O <=> Thioredoxin + CDP (R02024, EC 1.17.4.1). Catalysed by ribonucleoside-diphosphate reductase alpha chain: nrdE; ribonucleoside-diphosphate reductase beta chain: nrdF.
6) dCDP <=> dCTP. ATP + dCDP <=> ADP + dCTP (R02326, EC 2.7.4.6). Catalysed by nucleoside-diphosphate kinase: ndk.
7) New starting compound: UDP <=> dUDP. dUDP + Thioredoxin disulfide + H2O <=> Thioredoxin + UDP (R02018, EC 1.17.4.1). Catalysed by ribonucleoside-diphosphate reductase alpha chain: nrdE; ribonucleoside-diphosphate reductase beta chain: nrdF.
8) dUDP <=> dUTP. ATP + dUDP <=> ADP + dUTP (R02331, EC 2.7.4.6). Catalysed by nucleoside-diphosphate kinase: ndk.

PreQ1 biosynthesis, GTP => 7-Aminomethyl-7-deazaguanine (module M00988, complete in this genome):
1) GTP <=> Formamidopyrimidine nucleoside triphosphate. GTP + H2O <=> Formamidopyrimidine nucleoside triphosphate (R00428, EC 3.5.4.16). Catalysed by GTP cyclohydrolase IA: folE (SGGB_1226).
2) Formamidopyrimidine nucleoside triphosphate <=> 2,5-Diaminopyrimidine nucleoside triphosphate. Formamidopyrimidine nucleoside triphosphate + H2O <=> 2,5-Diaminopyrimidine nucleoside triphosphate + Formate (R05046, EC 3.5.4.16). Catalysed by GTP cyclohydrolase IA: folE.
3) 2,5-Diaminopyrimidine nucleoside triphosphate <=> 2,5-Diamino-6-(5'-triphosphoryl-3',4'-trihydroxy-2'-oxopentyl)-amino-4-oxopyrimidine (R05048, EC 3.5.4.16). Catalysed by GTP cyclohydrolase IA: folE.
4) 2,5-Diamino-6-(5'-triphosphoryl-3',4'-trihydroxy-2'-oxopentyl)-amino-4-oxopyrimidine <=> 7,8-Dihydroneopterin 3'-triphosphate. 7,8-Dihydroneopterin 3'-triphosphate + H2O <=> 2,5-Diamino-6-(5'-triphosphoryl-3',4'-trihydroxy-2'-oxopentyl)-amino-4-oxopyrimidine (R04639, EC 3.5.4.16). Catalysed by GTP cyclohydrolase IA: folE.
5) 7,8-Dihydroneopterin 3'-triphosphate <=> 6-Carboxy-5,6,7,8-tetrahydropterin. 7,8-Dihydroneopterin 3'-triphosphate + H2O <=> 6-Carboxy-5,6,7,8-tetrahydropterin + Acetaldehyde + Triphosphate (R09959, EC 4.1.2.50). Catalysed by 6-pyruvoyltetrahydropterin/6-carboxytetrahydropterin synthase: queD (SGGB_1291).
6) 6-Carboxy-5,6,7,8-tetrahydropterin <=> 7-Carboxy-7-carbaguanine. 6-Carboxy-5,6,7,8-tetrahydropterin <=> 7-Carboxy-7-carbaguanine + Ammonia (R10002, EC 4.3.99.3). Catalysed by 7-carboxy-7-deazaguanine synthase: queE (SGGB_1290).
7) 7-Carboxy-7-carbaguanine <=> 7-Cyano-7-carbaguanine. 2 ATP + Ammonia + 7-Carboxy-7-carbaguanine <=> 2 AMP + 2 Diphosphate + 7-Cyano-7-carbaguanine (R09978, EC 6.3.4.20). Catalysed by 7-cyano-7-deazaguanine synthase: queC (SGGB_1292).
8) 7-Cyano-7-carbaguanine <=> 7-Aminomethyl-7-carbaguanine. 7-Aminomethyl-7-carbaguanine + 2 NADP+ <=> 7-Cyano-7-carbaguanine + 2 NADPH + 2 H+ (R07605, EC 1.7.1.13). Catalysed by 7-cyano-7-deazaguanine reductase: queF (SGGB_1289).

Citrate cycle, first carbon oxidation, oxaloacetate => 2-oxoglutarate (module M00010, complete in this genome):
1) Oxaloacetate + Acetyl-CoA <=> Citrate. Citrate + CoA <=> Acetyl-CoA + H2O + Oxaloacetate (R00351, EC 2.3.3.1, 2.3.3.5). Catalysed by citrate synthase: citZ (SGGB_0689).
2) Citrate <=> Isocitrate. Citrate <=> cis-Aconitate + H2O (R01325, EC 4.2.1.3). Catalysed by aconitate hydratase: citB (SGGB_0688). Then: Isocitrate <=> cis-Aconitate + H2O (R01900, EC 4.2.1.3). Catalysed by aconitate hydratase: citB. Alternatively: Citrate <=> Isocitrate (R01324, EC 4.2.1.3). Catalysed by aconitate hydratase: citB.
